One subsystem of HepG2_ecModel (SysBioChalmers/EnzymeConstrained_humanModels), a genome-scale metabolic model of an organism or community that the file does not name: 3 reactions.
The model file names no subsystems; reactions are grouped by the subsystem or pathway that their identifiers have in BiGG, VMH, KEGG or MetaCyc, so a group may be only a fragment of its pathway.

1. HMR_6997
   benzo[a]pyrene-9,10-oxide -> 9-hydroxybenzo[a]pyrene  (cytosol)

2. HMR_7024
   aflatoxin B1 diol -> aflatoxin B1 dialdehyde  (cytosol)

3. HMR_7034
   chloral + H2O -> chloral hydrate  (cytosol)

Subsystem: Metabolism of xenobiotics by cytochrome P450